Metabolic pathways - Pseudomonas maumuensis (part 3 of 9)
KEGG pathway pmam01100
Organism: Pseudomonas maumuensis (Prokaryotes > Bacteria > other Gammaproteobacteria > Pseudomonas)
Genes are placed on KEGG's reference pathway by orthology. The organism may not use every step.

Shikimate pathway, phosphoenolpyruvate + erythrose-4P => chorismate (module M00022, complete in this genome):
(4) 3-Dehydroshikimate <=> Shikimate. Shikimate + NADP+ <=> 3-Dehydroshikimate + NADPH + H+ (R02413, EC 1.1.1.25). Catalysed by shikimate dehydrogenase: aroE (KSS90_00140).
(5) Shikimate <=> Shikimate 3-phosphate. ATP + Shikimate <=> ADP + Shikimate 3-phosphate (R02412, EC 2.7.1.71). Catalysed by shikimate kinase: aroK (KSS90_23775).
(6) Shikimate 3-phosphate <=> 5-O-(1-Carboxyvinyl)-3-phosphoshikimate. Phosphoenolpyruvate + Shikimate 3-phosphate <=> Orthophosphate + 5-O-(1-Carboxyvinyl)-3-phosphoshikimate (R03460, EC 2.5.1.19). Catalysed by cyclohexadieny/prephenate dehydrogenase / 3-phosphoshikimate 1-carboxyvinyltransferase: KSS90_19150.
(7) 5-O-(1-Carboxyvinyl)-3-phosphoshikimate <=> Chorismate. 5-O-(1-Carboxyvinyl)-3-phosphoshikimate <=> Chorismate + Orthophosphate (R01714, EC 4.2.3.5). Catalysed by chorismate synthase: aroC (KSS90_18960).

Pyridoxal phosphate biosynthesis, erythrose-4P => pyridoxal-P (module M00124, complete in this genome):
(1) D-Erythrose 4-phosphate <=> 4-Phospho-D-erythronate. D-Erythrose 4-phosphate + NAD+ + H2O <=> 4-Phospho-D-erythronate + NADH + H+ (R01825, EC 1.2.1.72). Catalysed by D-erythrose 4-phosphate dehydrogenase: epd (KSS90_23170).
(2) 4-Phospho-D-erythronate <=> 2-Oxo-3-hydroxy-4-phosphobutanoate. 4-Phospho-D-erythronate + NAD+ <=> 2-Oxo-3-hydroxy-4-phosphobutanoate + NADH + H+ (R04210, EC 1.1.1.290). Catalysed by erythronate-4-phosphate dehydrogenase: pdxB (KSS90_17780).
(3) 2-Oxo-3-hydroxy-4-phosphobutanoate <=> O-Phospho-4-hydroxy-L-threonine. O-Phospho-4-hydroxy-L-threonine + 2-Oxoglutarate <=> 2-Oxo-3-hydroxy-4-phosphobutanoate + L-Glutamate (R05085, EC 2.6.1.52). Catalysed by phosphoserine aminotransferase: serC (KSS90_19160).
(4) O-Phospho-4-hydroxy-L-threonine <=> 2-Amino-3-oxo-4-phosphonooxybutyrate. O-Phospho-4-hydroxy-L-threonine + NAD+ <=> 2-Amino-3-oxo-4-phosphonooxybutyrate + NADH + H+ (R05681, EC 1.1.1.262). Catalysed by 4-hydroxythreonine-4-phosphate dehydrogenase: pdxA (KSS90_02180).
(5) 2-Amino-3-oxo-4-phosphonooxybutyrate <=> 3-Amino-2-oxopropyl phosphate. 2-Amino-3-oxo-4-phosphonooxybutyrate <=> 3-Amino-2-oxopropyl phosphate + CO2 (R07406, EC 1.1.1.262). Catalysed by 4-hydroxythreonine-4-phosphate dehydrogenase: pdxA.
(6) 3-Amino-2-oxopropyl phosphate <=> Pyridoxine phosphate. 3-Amino-2-oxopropyl phosphate + 1-Deoxy-D-xylulose 5-phosphate <=> Pyridoxine phosphate + Orthophosphate + 2 H2O (R05838, EC 2.6.99.2). Catalysed by pyridoxine 5-phosphate synthase: pdxJ (KSS90_19900).
(7) Pyridoxine phosphate <=> Pyridoxal phosphate. Pyridoxine phosphate + Oxygen <=> Hydrogen peroxide + Pyridoxal phosphate (R00278, EC 1.4.3.5). Catalysed by pyridoxamine 5'-phosphate oxidase: pdxH (KSS90_06275).

Betaine degradation, bacteria, betaine => pyruvate (module M00975, complete in this genome):
(1) Betaine <=> N,N-Dimethylglycine. Betaine + NADH + H+ + Oxygen <=> N,N-Dimethylglycine + NAD+ + Formaldehyde + H2O (R13016, EC 1.14.13.251). Catalysed by glycine betaine monooxygenase A: gbcA (KSS90_01705); glycine betaine monooxygenase B: gbcB (KSS90_01710).
(2) N,N-Dimethylglycine <=> Sarcosine. N,N-Dimethylglycine + 2 Oxidized ferredoxin + H2O <=> Sarcosine + Formaldehyde + 2 Reduced ferredoxin + 2 H+ (R13028, EC 1.5.7.3). Catalysed by N,N-dimethylglycine/sarcosine dehydrogenase: dgcA (KSS90_01665); N,N-dimethylglycine/sarcosine dehydrogenase ferredoxin subunit: dgcB (KSS90_01670); N,N-dimethylglycine/sarcosine catabolism electron transfer flavoprotein subunit alpha: KSS90_01675; N,N-dimethylglycine/sarcosine catabolism electron transfer flavoprotein subunit beta: KSS90_01680.
(3) Sarcosine <=> Glycine. Sarcosine + H2O + Oxygen <=> Glycine + Formaldehyde + Hydrogen peroxide (R00610, EC 1.5.3.1). Catalysed by sarcosine oxidase: solA (KSS90_15415); sarcosine oxidase, subunit alpha: KSS90_01765; sarcosine oxidase, subunit beta: KSS90_01755; sarcosine oxidase, subunit delta: KSS90_01760; sarcosine oxidase, subunit gamma: KSS90_01770. Alternatively: Sarcosine + Tetrahydrofolate + Oxygen <=> Glycine + 5,10-Methylenetetrahydrofolate + Hydrogen peroxide (R12967, EC 1.5.3.24). Catalysed by sarcosine oxidase, subunit alpha: KSS90_01765; sarcosine oxidase, subunit beta: KSS90_01755; sarcosine oxidase, subunit delta: KSS90_01760; sarcosine oxidase, subunit gamma: KSS90_01770. Alternatively: Sarcosine + 2 Oxidized ferredoxin + H2O <=> Glycine + Formaldehyde + 2 Reduced ferredoxin + 2 H+ (R13029, EC 1.5.7.3). Catalysed by N,N-dimethylglycine/sarcosine dehydrogenase: dgcA; N,N-dimethylglycine/sarcosine dehydrogenase ferredoxin subunit: dgcB; N,N-dimethylglycine/sarcosine catabolism electron transfer flavoprotein subunit alpha: KSS90_01675; N,N-dimethylglycine/sarcosine catabolism electron transfer flavoprotein subunit beta: KSS90_01680.
(4) Glycine <=> L-Serine. 5,10-Methylenetetrahydrofolate + Glycine + H2O <=> Tetrahydrofolate + L-Serine (R00945, EC 2.1.2.1). Catalysed by glycine hydroxymethyltransferase: KSS90_01750, KSS90_04050.
(5) L-Serine <=> Pyruvate. L-Serine <=> Pyruvate + Ammonia (R00220, EC 4.3.1.17, 4.3.1.19). Catalysed by L-serine dehydratase: KSS90_01600, KSS90_05450, KSS90_13865; threonine dehydratase: ilvA (KSS90_01345), KSS90_07205, ilvA (KSS90_13990); L-serine/L-threonine ammonia-lyase: KSS90_11085.

UDP-MurNAc biosynthesis, Fru-6P => UDP-MurNAc (module M00995, complete in this genome):
(1) D-Fructose 6-phosphate <=> D-Glucosamine 6-phosphate. L-Glutamine + D-Fructose 6-phosphate <=> L-Glutamate + D-Glucosamine 6-phosphate (R00768, EC 2.6.1.16). Catalysed by glutamine---fructose-6-phosphate transaminase (isomerizing): KSS90_05680, glmS (KSS90_25420).
(2) D-Glucosamine 6-phosphate <=> alpha-D-Glucosamine 1-phosphate. alpha-D-Glucosamine 1-phosphate <=> D-Glucosamine 6-phosphate (R02060, EC 5.4.2.10). Catalysed by phosphoglucosamine mutase: glmM (KSS90_22340).
(3) alpha-D-Glucosamine 1-phosphate <=> N-Acetyl-alpha-D-glucosamine 1-phosphate. Acetyl-CoA + alpha-D-Glucosamine 1-phosphate <=> CoA + N-Acetyl-alpha-D-glucosamine 1-phosphate (R05332, EC 2.3.1.157). Catalysed by bifunctional UDP-N-acetylglucosamine pyrophosphorylase / glucosamine-1-phosphate N-acetyltransferase: glmU (KSS90_25430).
(4) N-Acetyl-alpha-D-glucosamine 1-phosphate <=> UDP-N-acetyl-alpha-D-glucosamine. UTP + N-Acetyl-alpha-D-glucosamine 1-phosphate <=> Diphosphate + UDP-N-acetyl-alpha-D-glucosamine (R00416, EC 2.7.7.23). Catalysed by bifunctional UDP-N-acetylglucosamine pyrophosphorylase / glucosamine-1-phosphate N-acetyltransferase: glmU.
(5) UDP-N-acetyl-alpha-D-glucosamine <=> UDP-N-acetyl-3-(1-carboxyvinyl)-D-glucosamine. Phosphoenolpyruvate + UDP-N-acetyl-alpha-D-glucosamine <=> UDP-N-acetyl-3-(1-carboxyvinyl)-D-glucosamine + Orthophosphate (R00660, EC 2.5.1.7). Catalysed by UDP-N-acetylglucosamine 1-carboxyvinyltransferase: murA (KSS90_05350).
(6) UDP-N-acetyl-3-(1-carboxyvinyl)-D-glucosamine <=> UDP-N-acetylmuramate. UDP-N-acetylmuramate + NAD+ <=> UDP-N-acetyl-3-(1-carboxyvinyl)-D-glucosamine + NADH + H+ (R03191, EC 1.3.1.98). Catalysed by UDP-N-acetylmuramate dehydrogenase: murB (KSS90_18575). Alternatively: UDP-N-acetylmuramate + NADP+ <=> UDP-N-acetyl-3-(1-carboxyvinyl)-D-glucosamine + NADPH + H+ (R03192, EC 1.3.1.98). Catalysed by UDP-N-acetylmuramate dehydrogenase: murB.

Tryptophan biosynthesis, chorismate => tryptophan (module M00023, complete in this genome):
(1) Chorismate <=> Anthranilate. Chorismate + Ammonia <=> Anthranilate + Pyruvate + H2O (R00985, EC 4.1.3.27). Catalysed by anthranilate synthase component I: trpE (KSS90_02255); anthranilate synthase component II: KSS90_02265. Alternatively: Chorismate + L-Glutamine <=> Anthranilate + Pyruvate + L-Glutamate (R00986, EC 4.1.3.27). Catalysed by anthranilate synthase component I: trpE; anthranilate synthase component II: KSS90_02265.
(2) Anthranilate <=> N-(5-Phospho-D-ribosyl)anthranilate. N-(5-Phospho-D-ribosyl)anthranilate + Diphosphate <=> Anthranilate + 5-Phospho-alpha-D-ribose 1-diphosphate (R01073, EC 2.4.2.18). Catalysed by anthranilate phosphoribosyltransferase: trpD (KSS90_02270).
(3) N-(5-Phospho-D-ribosyl)anthranilate <=> 1-(2-Carboxyphenylamino)-1-deoxy-D-ribulose 5-phosphate (R03509, EC 5.3.1.24). Catalysed by phosphoribosylanthranilate isomerase: KSS90_18170.
(4) 1-(2-Carboxyphenylamino)-1-deoxy-D-ribulose 5-phosphate <=> Indoleglycerol phosphate. 1-(2-Carboxyphenylamino)-1-deoxy-D-ribulose 5-phosphate <=> Indoleglycerol phosphate + CO2 + H2O (R03508, EC 4.1.1.48). Catalysed by indole-3-glycerol phosphate synthase: trpC (KSS90_02275).
(5) Indoleglycerol phosphate <=> L-Tryptophan. L-Serine + Indoleglycerol phosphate <=> L-Tryptophan + D-Glyceraldehyde 3-phosphate + H2O (R02722, EC 4.2.1.20). Catalysed by tryptophan synthase alpha chain: trpA (KSS90_00170); tryptophan synthase beta chain: trpB (KSS90_00175).

Ornithine biosynthesis, glutamate => ornithine (module M00028, complete in this genome):
(1) L-Glutamate <=> N-Acetyl-L-glutamate. Acetyl-CoA + L-Glutamate <=> CoA + N-Acetyl-L-glutamate (R00259, EC 2.3.1.1). Catalysed by glutamate N-acetyltransferase / amino-acid N-acetyltransferase: argJ (KSS90_21090); amino-acid N-acetyltransferase: argA (KSS90_01125).
(2) N-Acetyl-L-glutamate <=> N-Acetyl-L-glutamate 5-phosphate. ATP + N-Acetyl-L-glutamate <=> ADP + N-Acetyl-L-glutamate 5-phosphate (R02649, EC 2.7.2.8). Catalysed by acetylglutamate kinase: argB (KSS90_24895).
(3) N-Acetyl-L-glutamate 5-phosphate <=> N-Acetyl-L-glutamate 5-semialdehyde. N-Acetyl-L-glutamate 5-semialdehyde + Orthophosphate + NADP+ <=> N-Acetyl-L-glutamate 5-phosphate + NADPH + H+ (R03443, EC 1.2.1.38). Catalysed by N-acetyl-gamma-glutamyl-phosphate reductase: argC (KSS90_02330), argC (KSS90_14915).
(4) N-Acetyl-L-glutamate 5-semialdehyde <=> N-Acetylornithine. N-Acetylornithine + 2-Oxoglutarate <=> N-Acetyl-L-glutamate 5-semialdehyde + L-Glutamate (R02283, EC 2.6.1.11). Catalysed by acetylornithine/N-succinyldiaminopimelate aminotransferase: KSS90_02015.
(5) N-Acetylornithine <=> L-Ornithine. N-Acetylornithine + H2O <=> Acetate + L-Ornithine (R00669, EC 3.5.1.16). Catalysed by acetylornithine deacetylase: argE (KSS90_01120), argE (KSS90_15360). Alternatively: N-Acetylornithine + L-Glutamate <=> L-Ornithine + N-Acetyl-L-glutamate (R02282, EC 2.3.1.35). Catalysed by glutamate N-acetyltransferase / amino-acid N-acetyltransferase: argJ.

Pyrimidine degradation, uracil => beta-alanine, thymine => 3-aminoisobutanoate (module M00046, complete in this genome):
(1) Uracil <=> 5,6-Dihydrouracil. 5,6-Dihydrouracil + NAD+ <=> Uracil + NADH + H+ (R00977, EC 1.3.1.1). Catalysed by dihydropyrimidine dehydrogenase (NAD+) subunit PreT: KSS90_10040; dihydropyrimidine dehydrogenase (NAD+) subunit PreA: preA (KSS90_10045).
(2) 5,6-Dihydrouracil <=> 3-Ureidopropionate. 5,6-Dihydrouracil + H2O <=> 3-Ureidopropionate (R02269, EC 3.5.2.2). Catalysed by dihydropyrimidinase: hydA (KSS90_10035).
(3) 3-Ureidopropionate <=> beta-Alanine. 3-Ureidopropionate + H2O <=> beta-Alanine + CO2 + Ammonia (R00905, EC 3.5.1.6). Catalysed by beta-ureidopropionase / N-carbamoyl-L-amino-acid hydrolase: KSS90_10025, KSS90_11005, KSS90_16670.
(4) New starting compound: Thymine <=> (R)-5,6-Dihydrothymine. (R)-5,6-Dihydrothymine + NAD+ <=> Thymine + NADH + H+ (R11026, EC 1.3.1.1). Catalysed by dihydropyrimidine dehydrogenase (NAD+) subunit PreT: KSS90_10040; dihydropyrimidine dehydrogenase (NAD+) subunit PreA: preA.
(5) (R)-5,6-Dihydrothymine <=> (R)-3-Ureidoisobutyrate. (R)-5,6-Dihydrothymine + H2O <=> (R)-3-Ureidoisobutyrate (R03055, EC 3.5.2.2). Catalysed by dihydropyrimidinase: hydA.
(6) (R)-3-Ureidoisobutyrate <=> (R)-3-Amino-2-methylpropanoate. (R)-3-Ureidoisobutyrate + H2O <=> (R)-3-Amino-2-methylpropanoate + CO2 + Ammonia (R04666, EC 3.5.1.6). Catalysed by beta-ureidopropionase / N-carbamoyl-L-amino-acid hydrolase: KSS90_10025, KSS90_11005, KSS90_16670.

Threonine biosynthesis, aspartate => homoserine => threonine (module M00018, complete in this genome):
(1) L-Aspartate <=> 4-Phospho-L-aspartate. Reaction R00480 (KSS90_07655), as in step 1 of module M00016.
(2) 4-Phospho-L-aspartate <=> L-Aspartate 4-semialdehyde. Reaction R02291 (asd), as in step 2 of module M00016.
(3) L-Aspartate 4-semialdehyde <=> L-Homoserine. L-Homoserine + NAD+ <=> L-Aspartate 4-semialdehyde + NADH + H+ (R01773, EC 1.1.1.3). Catalysed by homoserine dehydrogenase: KSS90_05890. Alternatively: L-Homoserine + NADP+ <=> L-Aspartate 4-semialdehyde + NADPH + H+ (R01775, EC 1.1.1.3). Catalysed by homoserine dehydrogenase: KSS90_05890.
(4) L-Homoserine <=> O-Phospho-L-homoserine. ATP + L-Homoserine <=> ADP + O-Phospho-L-homoserine (R01771, EC 2.7.1.39). Catalysed by homoserine kinase type II: KSS90_00365.
(5) O-Phospho-L-homoserine <=> L-Threonine. O-Phospho-L-homoserine + H2O <=> L-Threonine + Orthophosphate (R01466, EC 4.2.3.1). Catalysed by threonine synthase: thrC (KSS90_05895).

Pyrimidine deoxyribonucleotide biosynthesis, UDP => dTTP (module M00938, complete in this genome):
(1) UDP <=> dUDP. Reaction R02018 (KSS90_19460, KSS90_19465), as in step 7 of module M00053.
(2) dUDP <=> dUTP. Reaction R02331 (ndk), as in step 8 of module M00053.
(3) dUTP <=> dUMP. dUTP + H2O <=> dUMP + Diphosphate (R02100, EC 3.6.1.23). Catalysed by dUTP diphosphatase: dut (KSS90_24885).
(4) dUMP <=> dTMP. dUMP + 5,10-Methylenetetrahydrofolate <=> Dihydrofolate + dTMP (R02101, EC 2.1.1.45). Catalysed by thymidylate synthase: KSS90_01380.
(5) dTMP <=> dTDP. ATP + dTMP <=> ADP + dTDP (R02094, EC 2.7.4.9). Catalysed by dTMP kinase: tmk (KSS90_18500).
(6) dTDP <=> dTTP. ATP + dTDP <=> ADP + dTTP (R02093, EC 2.7.4.6). Catalysed by nucleoside-diphosphate kinase: ndk.

Adenine ribonucleotide degradation, AMP => Urate (module M00958, complete in this genome):
(1) AMP <=> IMP. Reaction R00181. No gene is listed for this step.
(2) IMP <=> Inosine. IMP + H2O <=> Inosine + Orthophosphate (R01126, EC 3.1.3.5, 3.1.3.-). Catalysed by 5'-nucleotidase: KSS90_11445; 5'/3'-nucleotidase: surE (KSS90_06170), surE (KSS90_10085); GMP/IMP 5'-nucleotidase: yrfG (KSS90_24300).
(3) From the substrate of step 1: AMP <=> Adenosine. AMP + H2O <=> Adenosine + Orthophosphate (R00183, EC 3.1.3.5). Catalysed by 5'-nucleotidase: KSS90_11445; 5'/3'-nucleotidase: surE.
(4) Adenosine <=> Inosine. Adenosine + H2O <=> Inosine + Ammonia (R01560, EC 3.5.4.4). Catalysed by purine-nucleoside/S-methyl-5'-thioadenosine phosphorylase / adenosine deaminase: pgeF (KSS90_21970).
(5) Inosine <=> Hypoxanthine. Inosine + Orthophosphate <=> Hypoxanthine + alpha-D-Ribose 1-phosphate (R01863, EC 2.4.2.1). Catalysed by purine-nucleoside/S-methyl-5'-thioadenosine phosphorylase / adenosine deaminase: pgeF; purine/pyrimidine-nucleoside phosphorylase: KSS90_08610.
(6) Hypoxanthine <=> Xanthine. Hypoxanthine + NAD+ + H2O <=> Xanthine + NADH + H+ (R01768, EC 1.17.1.4). Catalysed by xanthine dehydrogenase small subunit: xdhA (KSS90_08400); xanthine dehydrogenase large subunit: xdhB (KSS90_08395).
(7) Xanthine <=> Urate. Xanthine + NAD+ + H2O <=> Urate + NADH + H+ (R02103, EC 1.17.1.4). Catalysed by xanthine dehydrogenase small subunit: xdhA; xanthine dehydrogenase large subunit: xdhB.

Guanine ribonucleotide biosynthesis, IMP => GDP,GTP (module M00050, complete in this genome):
(1) IMP <=> Xanthosine 5'-phosphate. IMP + NAD+ + H2O <=> Xanthosine 5'-phosphate + NADH + H+ (R01130, EC 1.1.1.205). Catalysed by IMP dehydrogenase: guaB (KSS90_05630).
(2) Xanthosine 5'-phosphate <=> GMP. ATP + Xanthosine 5'-phosphate + Ammonia <=> AMP + Diphosphate + GMP (R01230, EC 6.3.5.2). Catalysed by GMP synthase (glutamine-hydrolysing): guaA (KSS90_05635). Alternatively: ATP + Xanthosine 5'-phosphate + L-Glutamine + H2O <=> AMP + Diphosphate + GMP + L-Glutamate (R01231, EC 6.3.5.2). Catalysed by GMP synthase (glutamine-hydrolysing): guaA.
(3) GMP <=> GDP. ATP + GMP <=> ADP + GDP (R00332, EC 2.7.4.8). Catalysed by guanylate kinase: gmk (KSS90_24945).
(4) GDP <=> GTP. ATP + GDP <=> ADP + GTP (R00330, EC 2.7.4.6). Catalysed by nucleoside-diphosphate kinase: ndk.

Pyrimidine ribonucleotide biosynthesis, UMP => UDP/UTP,CDP/CTP (module M00052, complete in this genome):
(1) UMP <=> UDP. ATP + UMP <=> ADP + UDP (R00158, EC 2.7.4.22). Catalysed by uridylate kinase: pyrH (KSS90_06040).
(2) UDP <=> UTP. ATP + UDP <=> ADP + UTP (R00156, EC 2.7.4.6). Catalysed by nucleoside-diphosphate kinase: ndk.
(3) UTP <=> CTP. ATP + UTP + Ammonia <=> ADP + Orthophosphate + CTP (R00571, EC 6.3.4.2). Catalysed by CTP synthase: KSS90_06120. Alternatively: ATP + UTP + L-Glutamine + H2O <=> ADP + Orthophosphate + CTP + L-Glutamate (R00573, EC 6.3.4.2). Catalysed by CTP synthase: KSS90_06120.
(4) CTP <=> CDP. ATP + CDP <=> ADP + CTP (R00570, EC 2.7.4.6). Catalysed by nucleoside-diphosphate kinase: ndk.

Tyrosine degradation, tyrosine => homogentisate (module M00044, complete in this genome):
(1) L-Tyrosine <=> 3-(4-Hydroxyphenyl)pyruvate. L-Tyrosine + 2-Oxoglutarate <=> 3-(4-Hydroxyphenyl)pyruvate + L-Glutamate (R00734, EC 2.6.1.1, 2.6.1.57, 2.6.1.9). Catalysed by aspartate aminotransferase: KSS90_10075; aspartate aminotransferase: KSS90_07560; histidinol-phosphate aminotransferase: hisC; aromatic-amino-acid transaminase: KSS90_13685, KSS90_18445.
(2) 3-(4-Hydroxyphenyl)pyruvate <=> Homogentisate. 3-(4-Hydroxyphenyl)pyruvate + Oxygen <=> Homogentisate + CO2 (R02521, EC 1.13.11.27). Catalysed by 4-hydroxyphenylpyruvate dioxygenase: hppD (KSS90_11810).
(3) Homogentisate <=> 4-Maleylacetoacetate. Homogentisate + Oxygen <=> 4-Maleylacetoacetate (R02519, EC 1.13.11.5). Catalysed by homogentisate 1,2-dioxygenase: hmgA (KSS90_21695).
(4) 4-Maleylacetoacetate <=> 4-Fumarylacetoacetate (R03181, EC 5.2.1.2). Catalysed by maleylacetoacetate isomerase: maiA (KSS90_21685).
(5) 4-Fumarylacetoacetate <=> Acetoacetate + Fumarate. Acetoacetate + Fumarate <=> 4-Fumarylacetoacetate + H2O (R01364, EC 3.7.1.2). Catalysed by fumarylacetoacetase: fahA (KSS90_21690).

Histidine degradation, histidine => N-formiminoglutamate => glutamate (module M00045, complete in this genome):
(1) L-Histidine <=> Urocanate. L-Histidine <=> Urocanate + Ammonia (R01168, EC 4.3.1.3). Catalysed by histidine ammonia-lyase: hutH (KSS90_23530).
(2) Urocanate <=> 4-Imidazolone-5-propanoate. 4-Imidazolone-5-propanoate <=> Urocanate + H2O (R02914, EC 4.2.1.49). Catalysed by urocanate hydratase: hutU (KSS90_23535).
(3) 4-Imidazolone-5-propanoate <=> N-Formimino-L-glutamate. 4-Imidazolone-5-propanoate + H2O <=> N-Formimino-L-glutamate (R02288, EC 3.5.2.7). Catalysed by imidazolonepropionase: hutI (KSS90_23520).
(4) N-Formimino-L-glutamate <=> N-Formyl-L-glutamate. N-Formimino-L-glutamate + H2O <=> N-Formyl-L-glutamate + Ammonia (R02286, EC 3.5.3.13). Catalysed by formimidoylglutamate deiminase: KSS90_23550.
(5) N-Formyl-L-glutamate <=> L-Glutamate. N-Formyl-L-glutamate + H2O <=> Formate + L-Glutamate (R00525, EC 3.5.1.68). Catalysed by N-formylglutamate deformylase: hutG (KSS90_23515).

NAD biosynthesis, aspartate => quinolinate => NAD (module M00115, complete in this genome):
(1) L-Aspartate <=> Iminoaspartate. L-Aspartate + Oxygen <=> Iminoaspartate + Hydrogen peroxide (R00481, EC 1.4.3.16). Catalysed by L-aspartate oxidase: nadB (KSS90_19950).
(2) Iminoaspartate <=> Quinolinate. Quinolinate + 2 H2O + Orthophosphate <=> Iminoaspartate + Glycerone phosphate (R04292, EC 2.5.1.72). Catalysed by quinolinate synthase: nadA (KSS90_06540).
(3) Quinolinate <=> Nicotinate D-ribonucleotide. Nicotinate D-ribonucleotide + Diphosphate + CO2 <=> Quinolinate + 5-Phospho-alpha-D-ribose 1-diphosphate (R03348, EC 2.4.2.19). Catalysed by nicotinate-nucleotide pyrophosphorylase (carboxylating): nadC (KSS90_21620).
(4) Nicotinate D-ribonucleotide <=> Deamino-NAD+. ATP + Nicotinate D-ribonucleotide <=> Diphosphate + Deamino-NAD+ (R03005, EC 2.7.7.18). Catalysed by nicotinate-nucleotide adenylyltransferase: nadD (KSS90_03060).
(5) Deamino-NAD+ <=> NAD+. ATP + Deamino-NAD+ + Ammonia <=> AMP + Diphosphate + NAD+ (R00189, EC 6.3.1.5). Catalysed by NAD+ synthase: nadE (KSS90_22720).

Coenzyme A biosynthesis, pantothenate => CoA (module M00120, complete in this genome):
(1) Pantothenate <=> D-4'-Phosphopantothenate. ATP + Pantothenate <=> ADP + D-4'-Phosphopantothenate (R03018, EC 2.7.1.33). Catalysed by type III pantothenate kinase: KSS90_02385.
(2) D-4'-Phosphopantothenate <=> (R)-4'-Phosphopantothenoyl-L-cysteine. CTP + D-4'-Phosphopantothenate + L-Cysteine <=> CMP + Diphosphate + (R)-4'-Phosphopantothenoyl-L-cysteine (R04231, EC 6.3.2.5). Catalysed by phosphopantothenoylcysteine decarboxylase / phosphopantothenate---cysteine ligase: coaBC (KSS90_24880).
(3) (R)-4'-Phosphopantothenoyl-L-cysteine <=> Pantetheine 4'-phosphate. (R)-4'-Phosphopantothenoyl-L-cysteine <=> Pantetheine 4'-phosphate + CO2 (R03269, EC 4.1.1.36). Catalysed by phosphopantothenoylcysteine decarboxylase / phosphopantothenate---cysteine ligase: coaBC.
(4) Pantetheine 4'-phosphate <=> Dephospho-CoA. ATP + Pantetheine 4'-phosphate <=> Diphosphate + Dephospho-CoA (R03035, EC 2.7.7.3). Catalysed by pantetheine-phosphate adenylyltransferase: coaD (KSS90_24000).
(5) Dephospho-CoA <=> CoA. ATP + Dephospho-CoA <=> ADP + CoA (R00130, EC 2.7.1.24). Catalysed by dephospho-CoA kinase: coaE (KSS90_21910).

Biotin biosynthesis, pimeloyl-ACP/CoA => biotin (module M00123, complete in this genome):
(1) Pimeloyl-[acyl-carrier protein] <=> 8-Amino-7-oxononanoate. Pimeloyl-[acyl-carrier protein] + L-Alanine <=> 8-Amino-7-oxononanoate + Acyl-carrier protein + CO2 (R10124, EC 2.3.1.47). Catalysed by 8-amino-7-oxononanoate synthase: bioF (KSS90_01970).
(2) New starting compound: Pimeloyl-CoA <=> 8-Amino-7-oxononanoate. Pimeloyl-CoA + L-Alanine <=> 8-Amino-7-oxononanoate + CoA + CO2 (R03210, EC 2.3.1.47). Catalysed by 8-amino-7-oxononanoate synthase: bioF.
(3) 8-Amino-7-oxononanoate <=> 7,8-Diaminononanoate. S-Adenosyl-L-methionine + 8-Amino-7-oxononanoate <=> S-Adenosyl-4-methylthio-2-oxobutanoate + 7,8-Diaminononanoate (R03231, EC 2.6.1.62). Catalysed by adenosylmethionine---8-amino-7-oxononanoate aminotransferase: KSS90_23275.
(4) 7,8-Diaminononanoate <=> Dethiobiotin. ATP + 7,8-Diaminononanoate + CO2 <=> ADP + Orthophosphate + Dethiobiotin (R03182, EC 6.3.3.3). Catalysed by dethiobiotin synthetase: bioD (KSS90_01985).
(5) Dethiobiotin <=> Biotin. Dethiobiotin + Sulfur donor + 2 S-Adenosyl-L-methionine + 2 e- + 2 H+ <=> Biotin + 2 L-Methionine + 2 5'-Deoxyadenosine (R01078, EC 2.8.1.6). Catalysed by biotin synthase: bioB (KSS90_01965).

Homoprotocatechuate degradation, homoprotocatechuate => 2-oxohept-3-enedioate (module M00533, complete in this genome):
(1) 3,4-Dihydroxyphenylacetate <=> 2-Hydroxy-5-carboxymethylmuconate semialdehyde. 3,4-Dihydroxyphenylacetate + Oxygen <=> 2-Hydroxy-5-carboxymethylmuconate semialdehyde (R03303, EC 1.13.11.15). Catalysed by 3,4-dihydroxyphenylacetate 2,3-dioxygenase: hpaD (KSS90_12425).
(2) 2-Hydroxy-5-carboxymethylmuconate semialdehyde <=> 5-Carboxymethyl-2-hydroxymuconate. 2-Hydroxy-5-carboxymethylmuconate semialdehyde + NAD+ + H2O <=> 5-Carboxymethyl-2-hydroxymuconate + NADH + H+ (R04418, EC 1.2.1.60). Catalysed by 5-carboxymethyl-2-hydroxymuconic-semialdehyde dehydrogenase: hpaE (KSS90_12430).
(3) 5-Carboxymethyl-2-hydroxymuconate <=> 5-Carboxy-2-oxohept-3-enedioate (R04379, EC 5.3.3.10). Catalysed by 5-carboxymethyl-2-hydroxymuconate isomerase: KSS90_06695, KSS90_12420.
(4) 5-Carboxy-2-oxohept-3-enedioate <=> 2-Hydroxyhepta-2,4-dienedioate. 5-Carboxy-2-oxohept-3-enedioate <=> 2-Hydroxyhepta-2,4-dienedioate + CO2 (R04380, EC 4.1.1.68). Catalysed by 5-oxopent-3-ene-1,2,5-tricarboxylate decarboxylase / 2-hydroxyhepta-2,4-diene-1,7-dioate isomerase: KSS90_12435, KSS90_12440.
(5) 2-Hydroxyhepta-2,4-dienedioate <=> 2-Oxohept-3-enedioate. 2-Oxohept-3-enedioate <=> 2-Hydroxyhepta-2,4-dienedioate (R04134, EC 5.3.3.-). Catalysed by 5-oxopent-3-ene-1,2,5-tricarboxylate decarboxylase / 2-hydroxyhepta-2,4-diene-1,7-dioate isomerase: KSS90_12435, KSS90_12440.

Arginine succinyltransferase pathway, arginine => glutamate (module M00879, complete in this genome):
(1) L-Arginine <=> N2-Succinyl-L-arginine. Succinyl-CoA + L-Arginine <=> CoA + N2-Succinyl-L-arginine (R00832, EC 2.3.1.109). Catalysed by arginine N-succinyltransferase: aruF (KSS90_07620), astA (KSS90_07625).
(2) N2-Succinyl-L-arginine <=> N2-Succinyl-L-ornithine. N2-Succinyl-L-arginine + 2 H2O <=> N2-Succinyl-L-ornithine + CO2 + 2 Ammonia (R04189, EC 3.5.3.23). Catalysed by succinylarginine dihydrolase: astB (KSS90_07635).
(3) N2-Succinyl-L-ornithine <=> N-Succinyl-L-glutamate 5-semialdehyde. N2-Succinyl-L-ornithine + 2-Oxoglutarate <=> N-Succinyl-L-glutamate 5-semialdehyde + L-Glutamate (R04217, EC 2.6.1.81). Catalysed by succinylornithine aminotransferase: KSS90_07615.
(4) N-Succinyl-L-glutamate 5-semialdehyde <=> N-Succinyl-L-glutamate. N-Succinyl-L-glutamate 5-semialdehyde + NAD+ + H2O <=> N-Succinyl-L-glutamate + NADH + H+ (R05049, EC 1.2.1.71). Catalysed by succinylglutamic semialdehyde dehydrogenase: astD (KSS90_07630).
(5) N-Succinyl-L-glutamate <=> L-Glutamate. N-Succinyl-L-glutamate + H2O <=> L-Glutamate + Succinate (R00411, EC 3.5.1.96). Catalysed by succinylglutamate desuccinylase: astE (KSS90_07645).

Molybdenum cofactor biosynthesis, GTP => molybdenum cofactor (module M00880, complete in this genome):
(1) GTP <=> (8S)-3',8-Cyclo-7,8-dihydroguanosine 5'-triphosphate. GTP + S-Adenosyl-L-methionine + Reduced acceptor <=> (8S)-3',8-Cyclo-7,8-dihydroguanosine 5'-triphosphate + 5'-Deoxyadenosine + L-Methionine + Acceptor (R09394, EC 4.1.99.22). Catalysed by GTP 3',8-cyclase: moaA (KSS90_06670), KSS90_18475.
(2) (8S)-3',8-Cyclo-7,8-dihydroguanosine 5'-triphosphate <=> Precursor Z. (8S)-3',8-Cyclo-7,8-dihydroguanosine 5'-triphosphate + H2O <=> Precursor Z + Diphosphate (R11372, EC 4.6.1.17). Catalysed by cyclic pyranopterin monophosphate synthase: moaC (KSS90_21360).
(3) Precursor Z <=> Molybdopterin. Precursor Z + 2 Thiocarboxy-[sulfur-carrier protein] <=> Molybdopterin + 2 Sulfur-carrier protein (R09395, EC 2.8.1.12). Catalysed by molybdopterin synthase catalytic subunit: moaE (KSS90_21350).
(4) Molybdopterin <=> Adenylated molybdopterin. ATP + Molybdopterin <=> Diphosphate + Adenylated molybdopterin (R09726, EC 2.7.7.75). Catalysed by molybdopterin adenylyltransferase: moaB (KSS90_06660), moaB (KSS90_17745).
(5) Adenylated molybdopterin <=> Molybdoenzyme molybdenum cofactor. Adenylated molybdopterin + Molybdate <=> Molybdoenzyme molybdenum cofactor + AMP + H2O (R09735, EC 2.10.1.1). Catalysed by molybdopterin molybdotransferase: KSS90_17740.

Adenine ribonucleotide biosynthesis, IMP => ADP,ATP (module M00049, complete in this genome):
(1) IMP <=> N6-(1,2-Dicarboxyethyl)-AMP. GTP + IMP + L-Aspartate <=> GDP + Orthophosphate + N6-(1,2-Dicarboxyethyl)-AMP (R01135, EC 6.3.4.4). Catalysed by adenylosuccinate synthase: KSS90_22805.
(2) N6-(1,2-Dicarboxyethyl)-AMP <=> AMP. N6-(1,2-Dicarboxyethyl)-AMP <=> Fumarate + AMP (R01083, EC 4.3.2.2). Catalysed by adenylosuccinate lyase: purB.
(3) AMP <=> ADP. ATP + AMP <=> 2 ADP (R00127, EC 2.7.4.3). Catalysed by adenylate kinase: adk (KSS90_06210).
(4) ADP <=> ATP. ATP + NDP <=> ADP + Nucleoside triphosphate (R00331, EC 2.7.4.6). Catalysed by nucleoside-diphosphate kinase: ndk.

CMP-KDO biosynthesis, ribulose-5P => CMP-KDO (module M00063, complete in this genome):
(1) D-Ribulose 5-phosphate <=> D-Arabinose 5-phosphate. D-Arabinose 5-phosphate <=> D-Ribulose 5-phosphate (R01530, EC 5.3.1.13). Catalysed by arabinose-5-phosphate isomerase: KSS90_05315.
(2) D-Arabinose 5-phosphate <=> 3-Deoxy-D-manno-octulosonate 8-phosphate. 3-Deoxy-D-manno-octulosonate 8-phosphate + Orthophosphate <=> Phosphoenolpyruvate + D-Arabinose 5-phosphate + H2O (R03254, EC 2.5.1.55). Catalysed by 2-dehydro-3-deoxyphosphooctonate aldolase (KDO 8-P synthase): kdsA (KSS90_06125).
(3) 3-Deoxy-D-manno-octulosonate 8-phosphate <=> 3-Deoxy-D-manno-octulosonate. 3-Deoxy-D-manno-octulosonate 8-phosphate + H2O <=> 3-Deoxy-D-manno-octulosonate + Orthophosphate (R03350, EC 3.1.3.45). Catalysed by 3-deoxy-D-manno-octulosonate 8-phosphate phosphatase (KDO 8-P phosphatase): KSS90_05310.
(4) 3-Deoxy-D-manno-octulosonate <=> CMP-3-deoxy-D-manno-octulosonate. CTP + 3-Deoxy-D-manno-octulosonate <=> Diphosphate + CMP-3-deoxy-D-manno-octulosonate (R03351, EC 2.7.7.38). Catalysed by 3-deoxy-manno-octulosonate cytidylyltransferase (CMP-KDO synthetase): kdsB (KSS90_18585).

Entner-Doudoroff pathway, glucose-6P => glyceraldehyde-3P + pyruvate (module M00008, complete in this genome):
(1) beta-D-Glucose 6-phosphate <=> D-Glucono-1,5-lactone 6-phosphate. Reaction R02736 (zwf), as in step 1 of module M00004.
(2) D-Glucono-1,5-lactone 6-phosphate <=> 6-Phospho-D-gluconate. Reaction R02035 (pgl), as in step 2 of module M00004.
(3) 6-Phospho-D-gluconate <=> 2-Dehydro-3-deoxy-6-phospho-D-gluconate. 6-Phospho-D-gluconate <=> 2-Dehydro-3-deoxy-6-phospho-D-gluconate + H2O (R02036, EC 4.2.1.12). Catalysed by phosphogluconate dehydratase: edd (KSS90_05530).
(4) 2-Dehydro-3-deoxy-6-phospho-D-gluconate <=> D-Glyceraldehyde 3-phosphate + Pyruvate (R05605, EC 4.1.2.14). Catalysed by 2-dehydro-3-deoxyphosphogluconate aldolase / (4S)-4-hydroxy-2-oxoglutarate aldolase: KSS90_05600.

Assimilatory sulfate reduction, sulfate => H2S (module M00176, complete in this genome):
(1) Sulfate <=> Adenylyl sulfate. ATP + Sulfate <=> Diphosphate + Adenylyl sulfate (R00529, EC 2.7.7.4). Catalysed by bifunctional enzyme CysN/CysC: cysN (KSS90_21300); sulfate adenylyltransferase subunit 2: cysD (KSS90_21305).
(2) Adenylyl sulfate <=> 3'-Phosphoadenylyl sulfate. ATP + Adenylyl sulfate <=> ADP + 3'-Phosphoadenylyl sulfate (R00509, EC 2.7.1.25). Catalysed by adenylylsulfate kinase: cysC (KSS90_03405); bifunctional enzyme CysN/CysC: cysN.
(3) 3'-Phosphoadenylyl sulfate <=> Sulfite. Thioredoxin + 3'-Phosphoadenylyl sulfate <=> Thioredoxin disulfide + Sulfite + Adenosine 3',5'-bisphosphate (R02021, EC 1.8.4.8). Catalysed by phosphoadenosine phosphosulfate reductase: KSS90_09350.
(4) Sulfite <=> Hydrogen sulfide. Hydrogen sulfide + 3 NADP+ + 3 H2O <=> Sulfite + 3 NADPH + 3 H+ (R00858, EC 1.8.1.2). Catalysed by sulfite reductase (NADPH) flavoprotein alpha-component: KSS90_05005, KSS90_20385; sulfite reductase (NADPH) hemoprotein beta-component: KSS90_16300.

Glycine cleavage system (module M00621, complete in this genome):
(1) Glycine + Lipoylprotein <=> [Protein]-S8-aminomethyldihydrolipoyllysine + CO2 (R03425, EC 1.4.4.2). Catalysed by glycine cleavage system P protein (glycine dehydrogenase): gcvP (KSS90_01090), gcvP (KSS90_05455).
(2) [Protein]-S8-aminomethyldihydrolipoyllysine + Tetrahydrofolate <=> Dihydrolipoylprotein + 5,10-Methylenetetrahydrofolate + Ammonia (R04125, EC 2.1.2.10). Catalysed by glycine cleavage system T protein (aminomethyltransferase): gcvT (KSS90_01080), gcvT (KSS90_05445).
(3) Dihydrolipoylprotein <=> Lipoylprotein. Dihydrolipoylprotein + NAD+ <=> Lipoylprotein + NADH + H+ (R03815, EC 1.8.1.4). Catalysed by dihydrolipoyl dehydrogenase: lpdA.
(4) From the substrate of step 2: Glycine + Tetrahydrofolate <=> Ammonia + 5,10-Methylenetetrahydrofolate. Glycine + Tetrahydrofolate + NAD+ <=> 5,10-Methylenetetrahydrofolate + Ammonia + CO2 + NADH + H+ (R01221, EC 1.4.1.27). Catalysed by glycine cleavage system P protein (glycine dehydrogenase): gcvP; dihydrolipoyl dehydrogenase: lpdA; glycine cleavage system T protein (aminomethyltransferase): gcvT; glycine cleavage system H protein: gcvH (KSS90_01085), gcvH (KSS90_05460).
